Path2Models BMID000000140714: Biotin metabolism
Organism: Pseudomonas syringae pv. syringae (strain B728a)
18 reactions and 22 genes.
The model assigns no subsystems; reactions are grouped by the KEGG pathway of their KEGG reaction, so a group may be only a fragment of its pathway. Arrows are two-way because the pipeline did not curate directions.

1. Biotinyl-5'-AMP:apo-[carboxylase] ligase (AMP-forming), EC 6.3.4.10, 6.3.4.11, 6.3.4.15, 6.3.4.9
   H(+) + AMP + Holo-[carboxylase] <=> biotinyl-5'-AMP + Apo-[carboxylase]  (intracellular)
   Genes: Psyr_4564

2. biotin:CoA ligase (AMP-forming), EC 6.2.1.11, 6.3.4.10, 6.3.4.11, 6.3.4.15, 6.3.4.9
   H(+) + ATP + biotin <=> diphosphate(3-) + biotinyl-5'-AMP  (intracellular)
   Genes: Psyr_4564

3. 6-Carboxyhyxanoate:CoA ligase (AMP-forming), EC 6.2.1.14
   diphosphate(3-) + AMP + pimeloyl-CoA(5-) <=> CoA + pimelate(2-) + ATP  (intracellular)
   Genes: MetaCyc_GJ94_4761_MONOMER

4. 7,8-Diaminononanoate:carbon-dioxide cyclo-ligase, EC 6.3.3.3
   3 H(+) + dethiobiotin(1-) + ADP + phosphate <=> 7,8-diaminononanoate cation + CO(2) + ATP  (intracellular)
   Genes: Psyr_4683 or MetaCyc_GJ94_4758_MONOMER

5. 6-Carboxyhexanoyl-CoA:L-alanine C-carboxyhexanoyltransferase (decarboxylating), EC 2.3.1.47
   H(+) + L-alanine zwitterion + pimeloyl-CoA(5-) <=> 8-amino-7-oxononanoic acid zwitterion + CoA + CO(2)  (intracellular)
   Genes: Psyr_4686 or MetaCyc_GJ94_4761_MONOMER

6. S-Adenosyl-L-methionine:8-amino-7-oxononanoate aminotransferase, EC 2.6.1.62
   8-amino-7-oxononanoic acid zwitterion + S-adenosyl-L-methionine <=> 7,8-diaminononanoate cation + S-adenosyl-4-methylthio-2-oxobutanoate  (intracellular)
   Genes: Psyr_0454 or MetaCyc_GJ94_455_MONOMER

7. RXN-11484.c, EC 2.3.1.47
   8-amino-7-oxononanoic acid zwitterion + CO(2) + holo-[acyl-carrier protein] <=> Pimelyl-[acyl-carrier protein] + L-alanine zwitterion  (intracellular)
   Genes: Psyr_4686

8. pimelyl-[acyl-carrier protein] methyl ester hydrolase, EC 3.1.1.85
   Pimelyl-[acyl-carrier protein] + methanol <=> Pimelyl-[acyl-carrier protein] methyl ester + H2O  (intracellular)
   Genes: Psyr_4685

9. pimelyl-[acyl-carrier protein]-methyl-ester:NADP+ oxidoreductase, EC 1.3.1.10
   H(+) + NADPH + Enoylpimeloyl-[acp] methyl ester <=> Pimelyl-[acyl-carrier protein] methyl ester + NADP(+)  (intracellular)
   Genes: Psyr_1754

10. 3-hydroxyglutaryl-[acp]-methyl-ester:NADP+ oxidoreductase, EC 1.1.1.100
   H(+) + NADPH + 3-Ketoglutaryl-[acp] methyl ester <=> NADP(+) + 3-Hydroxyglutaryl-[acp] methyl ester  (intracellular)
   Genes: Psyr_0423 or Psyr_0644 or Psyr_1647 or Psyr_1892 or Psyr_3542 or Psyr_4075

11. 3-hydroxyglutaryl-[acp]-methyl-ester hydro-lyase, EC 4.2.1.59
   H2O + Enoylglutaryl-[acp] methyl ester <=> 3-Hydroxyglutaryl-[acp] methyl ester  (intracellular)
   Genes: Psyr_1354

12. glutaryl-[acp]-methyl-ester:NADP+ oxidoreductase, EC 1.3.1.10
   H(+) + NADPH + Enoylglutaryl-[acp] methyl ester <=> NADP(+) + Glutaryl-[acp] methyl ester  (intracellular)
   Genes: Psyr_1754

13. glutaryl-[acp]-methyl-ester:malonyl-[acyl-carrier protein] C-acyltransferase (decarboxylating), EC 2.3.1.179, 2.3.1.41
   CO(2) + holo-[acyl-carrier protein] + 3-Ketopimeloyl-[acp] methyl ester <=> carboxyacetyl-[acyl-carrier protein] + Glutaryl-[acp] methyl ester  (intracellular)
   Genes: Psyr_0425 or Psyr_2019 or Psyr_0422 or Psyr_1649

14. S-adenosyl-L-methionine:malonyl-CoA O-methyltransferase, EC 2.1.1.197
   H(+) + S-adenosyl-L-homocysteine + Malonyl-[acp] methyl ester <=> S-adenosyl-L-methionine + carboxyacetyl-[acyl-carrier protein]  (intracellular)
   Genes: Psyr_4684

15. dethiobiotin:sulfur sulfurtransferase, EC 2.8.1.6
   2 H(+) + dethiobiotin(1-) + 2 S-adenosyl-L-methionine + 2 e(-) + a sulfur acceptor <=> biotin + 2 5'-deoxyadenosine + 2 L-methionine zwitterion  (intracellular)
   Genes: Psyr_4687

16. malonyl-[acyl-carrier protein]-methyl-ester:malonyl-[acyl-carrier protein] C-acyltransferase, EC 2.3.1.179, 2.3.1.41
   CO(2) + holo-[acyl-carrier protein] + 3-Ketoglutaryl-[acp] methyl ester <=> carboxyacetyl-[acyl-carrier protein] + Malonyl-[acp] methyl ester  (intracellular)
   Genes: Psyr_0425 or Psyr_2019 or Psyr_0422 or Psyr_1649

17. 3-hydroxypimeloyl-[acp]-methyl-ester:NADP+ oxidoreductase, EC 1.1.1.100
   H(+) + NADPH + 3-Ketopimeloyl-[acp] methyl ester <=> NADP(+) + 3-Hydroxypimeloyl-[acp] methyl ester  (intracellular)
   Genes: Psyr_0423 or Psyr_0644 or Psyr_1647 or Psyr_1892 or Psyr_3542 or Psyr_4075

18. 3-hydroxypimeloyl-[acp]-methyl-ester hydro-lyase, EC 4.2.1.59
   H2O + Enoylpimeloyl-[acp] methyl ester <=> 3-Hydroxypimeloyl-[acp] methyl ester  (intracellular)
   Genes: Psyr_1354

Genes: Psyr_4564, Psyr_4687, Psyr_4683, MetaCyc_GJ94_4758_MONOMER, Psyr_0454, MetaCyc_GJ94_455_MONOMER, Psyr_4686, MetaCyc_GJ94_4761_MONOMER, Psyr_4685, Psyr_4684, Psyr_0423, Psyr_0644, Psyr_1647, Psyr_1892, Psyr_3542, Psyr_4075, Psyr_1354, Psyr_1754, Psyr_0425, Psyr_2019, Psyr_0422, Psyr_1649